Biotin metabolism in an organism or community that the file does not name
Subsystem of iAN1128_sucrose (SBGlab/PROMICON), a genome-scale metabolic model of an organism or community that the file does not name. It holds 7 reactions and 6 genes.
The model file names no subsystems; reactions are grouped by the subsystem or pathway that their identifiers have in BiGG, VMH, KEGG or MetaCyc, so a group may be only a fragment of its pathway.

1. 6-Carboxyhyxanoate:CoA ligase (AMP-forming)
   ATP + CoA + H + Pimelate => Diphosphate + AMP + Pimeloyl-CoA  (cytosol)
   Genes: RPA3716

2. 6-Carboxyhexanoyl-CoAL-alanine C-carboxyhexanoyltransferase
   L-Alanine + Pimeloyl-CoA => CoA + 8-Amino-7-oxononanoate + CO2 + H  (cytosol)
   Genes: RPA2972

3. S-Adenosyl-L-methionine8-amino-7-oxononanoate aminotransferase
   S-Adenosyl-L-methionine + 8-Amino-7-oxononanoate <=> 7,8-Diaminononanoate + S-Adenosyl-4-methylthio-2-oxobutanoate  (cytosol)
   Genes: RPA2970

4. 7,8-Diaminononanoatecarbon-dioxide cyclo-ligase
   ATP + 7,8-Diaminononanoate + CO2 => ADP + Dethiobiotin + H + Orthophosphate  (cytosol)
   Genes: RPA2971

5. Biotin synthase
   2 S-Adenosyl-L-methionine + Sulfur + Dethiobiotin + 2 H <=> Biotin + 2 5'-Deoxyadenosine + 2 L-Methionine  (cytosol)
   Genes: RPA2045

6. BiotinCoA ligase (AMP-forming)
   Diphosphate + Biotinyl-5'-AMP <=> ATP + Biotin + H  (cytosol)
   Genes: RPA2936

7. Biotinyl-5'-AMP:apo-[carboxylase] ligase (AMP-forming)
   Biotinyl-5'-AMP + Apo-[carboxylase] <=> AMP + Holo-[carboxylase] + H  (cytosol)
   Genes: RPA2936